One subsystem of B_producta (DriesClose/Validation-PaRMMoSaHN), a genome-scale metabolic model of an organism or community that the file does not name: 4 reactions and 2 genes.

1. D-glucose-6-phosphate aldose-ketose-isomerase, EC 5.3.1.9
   D-glucose-6-phosphate <-> D-fructose-6-phosphate  (cytosol)
   Genes: OCPOBL_16605 or OCPOBL_20340
   KEGG R00771; MetaNetX MNXR106678

2. beta-D-Glucose 6-phosphate ketol-isomerase, EC 5.3.1.9
   beta-D-Glucose 6-phosphate <-> D-fructose-6-phosphate  (cytosol)
   Genes: OCPOBL_16605 or OCPOBL_20340

3. alpha-D-Glucose 6-phosphate ketol-isomerase, EC 5.3.1.9
   D-glucose-6-phosphate <-> beta-D-Glucose 6-phosphate  (cytosol)
   Genes: OCPOBL_16605 or OCPOBL_20340

4. alpha-D-Glucose 6-phosphate ketol-isomerase, EC 5.3.1.9
   6-O-phosphonato-alpha-D-glucopyranose <-> 6-O-phosphonato-beta-D-fructofuranose  (cytosol)
   Genes: OCPOBL_16605 or OCPOBL_20340

Genes: OCPOBL_16605, OCPOBL_20340

Subsystem: D-sorbitol biosynthesis I